Fructose and mannose metabolism in Neisseria mucosa ATCC 25996
Subsystem of AGORA 1.03 Neisseria mucosa ATCC 25996, a genome-scale metabolic model of Neisseria mucosa ATCC 25996. It holds 5 reactions and 7 genes.

reaction | equation | compartment | EC | gene rule | PMID
D-Fructose 1-Phosphate D-Glyceraldehyde-3-Phosphate-Lyase | D-Fructose 1-phosphate ⇌ Dihydroxyacetone phosphate + D-Glyceraldehyde | cytosol | 4.1.2.13 | g.2185.peg.752 | -
Mannose-6-Phosphate Isomerase | D-Mannose 6-phosphate ⇌ D-Fructose 6-phosphate | cytosol | 5.3.1.8 | g.2185.peg.165 or g.2185.peg.2562 | -
UTP:D-Fructose-6-Phosphate 1-Phosphotransferase | D-Fructose 6-phosphate + UTP → D-Fructose 1,6-bisphosphate + H+ + UDP | cytosol | - | g.2185.peg.602 | -
xylose isomerase | D-glucose ⇌ D-Fructose | cytosol | 5.3.1.5 | g.2185.peg.1470 or g.2185.peg.2575 | -
Hexokinase (D-Fructose:ATP) | ATP + D-Fructose → ADP + D-Fructose 6-phosphate + H+ | cytosol | 2.7.1.1, 2.7.1.4 | g.2185.peg.1531 | -